One subsystem of AGORA2 Escherichia coli P0301867 7, a genome-scale metabolic model of Escherichia coli P0301867 7, version 2.01: 11 reactions and 22 genes.

reaction | equation | compartment | EC | gene rule | PMID
glutamate racemase | D-Glutamate ⇌ L-glutamate | cytosol | 5.1.1.3 | 1116070.3.4442.peg | -
4-aminobutyrate transaminase | 4-Aminobutanoate + 2-Oxoglutarate ⇌ L-glutamate + Succinic semialdehyde | cytosol | 2.6.1.19 | ECP03018677_RS14660 or ECP03018677_RS07655 | -
L-Alanine Transaminase | 2-Oxoglutarate + L-alanine ⇌ L-glutamate + Pyruvate | cytosol | 2.6.1.2 | 1116070.3.2567.peg | -
Glutamine Synthetase | ATP + L-glutamate + Ammonium → ADP + L-glutamine + H+ + phosphate | cytosol | 6.3.1.2 | 1116070.3.4290_18.peg | -
glutaminase | L-glutamine + H2O → L-glutamate + Ammonium | cytosol | 1.4.1.13, 1.4.7.1, 3.5.1.2, 3.5.1.38, 4.3.3.6, 6.3.4.2, 6.3.5.2, 6.3.5.4, 6.3.5.5 | 1116070.3.1726.peg or 1116070.3.556.peg | -
Glutamate Decarboxylase | L-glutamate + H+ → 4-Aminobutanoate + CO2 | cytosol | 4.1.1.15 | ECP03018677_RS25160 or ECP03018677_RS19620 or ECP03018677_RS19625 or ECP03018677_RS08605 | -
glutamate dehydrogenase (NADP) | L-glutamate + H2O + NADP+ ⇌ 2-Oxoglutarate + H+ + NADPH + Ammonium | cytosol | 1.4.1.4 | 1116070.3.1986_8.peg | -
L-Glutamate:NADP+ oxidoreductase (transaminating) | 2 L-glutamate + NADP+ ⇌ 2-Oxoglutarate + L-glutamine + H+ + NADPH | cytosol | 1.4.1.13 | (ECP03018677_RS14530 or ECP03018677_RS18025) and (ECP03018677_RS26050 or ECP03018677_RS18020) | -
glutamate synthase (NADH2) | 2-Oxoglutarate + L-glutamine + H+ + NADH → 2 L-glutamate + NAD+ | cytosol | 1.4.1.13 | 1116070.3.2722_2.peg or 1116070.3.2871_2.peg or 1116070.3.3146_2.peg or 1116070.3.3586_1.peg or 1116070.3.3587_2.peg | -
1-pyrroline-5-carboxylate dehydrogenase | 1-Pyrroline-5-carboxylate + 2 H2O + NAD+ → L-glutamate + H+ + NADH | cytosol | 1.5.1.12 | ECP03018677_RS05820 | -
1-pyrroline-5-carboxylate dehydrogenase | L-Glutamate 5-semialdehyde + H2O + NAD+ → L-glutamate + 2 H+ + NADH | cytosol | 1.5.1.12 | ECP03018677_RS05820 | -

Subsystem: Glutamate metabolism